One subsystem of Rectum.out.p_ctg.gfa.seq.fa.len.circular.fa.090 (ParkinsonLab/ChickenGIT_modeling), a genome-scale metabolic model of an organism or community that the file does not name: 17 reactions and 2 genes.

- NAD + Ethanol ⇌ H+ + NADH + Acetaldehyde in the cytosol. Ethanol:NAD+ oxidoreductase (EC 1.1.1.1), encoded by Rectum_out_p_ctg_gfa_seq_fa_len_circular_477059_479638. KEGG R00754; MetaNetX MNXR95725.
- NAD + Glycerol ⇌ H+ + NADH + D-Glyceraldehyde in the cytosol. Glycerol:NAD+ oxidoreductase (EC 1.1.1.1), encoded by Rectum_out_p_ctg_gfa_seq_fa_len_circular_477059_479638. KEGG R01036; MetaNetX MNXR95709.
- NAD + Retinol ⇌ H+ + NADH + Retinal in the cytosol. Retinol:NAD+ oxidoreductase (EC 1.1.1.1), encoded by Rectum_out_p_ctg_gfa_seq_fa_len_circular_477059_479638. KEGG R02124; MetaNetX MNXR103439.
- H+ + NADH + Propanal ⇌ NAD + Optal in the cytosol. Propane-1,3-diol:NAD+ 1-oxidoreductase (EC 1.1.1.1), encoded by Rectum_out_p_ctg_gfa_seq_fa_len_circular_477059_479638 or Rectum_out_p_ctg_gfa_seq_fa_len_circular_924873_926033. KEGG R02377; MetaNetX MNXR95727.
- NAD + 2-phenylethanol ⇌ H+ + NADH + alpha-Tolualdehyde in the cytosol. Phenylethylalcohol:NAD+ oxidoreductase (EC 1.1.1.1), encoded by Rectum_out_p_ctg_gfa_seq_fa_len_circular_477059_479638. KEGG R02611; MetaNetX MNXR95722.
- NAD + Tyrosol ⇌ H+ + NADH + 4-Hydroxyphenylacetaldehyde in the cytosol. 4-Hydroxyphenylethanol:NAD+ oxidoreductase (EC 1.1.1.1), encoded by Rectum_out_p_ctg_gfa_seq_fa_len_circular_477059_479638. KEGG R04304; MetaNetX MNXR108795.
- NAD + 5beta-Cholestane-3alpha,7alpha,26-triol ⇌ H+ + NADH + 3alpha,7alpha-Dihydroxy-5beta-cholestan-26-al in the cytosol. rxn03282 (EC 1.1.1.1), encoded by Rectum_out_p_ctg_gfa_seq_fa_len_circular_477059_479638. KEGG R04805; MetaNetX MNXR109129.
- NAD + 3,4-Dihydroxyphenylethyleneglycol ⇌ H+ + NADH + 3,4-Dihydroxymandelaldehyde in the cytosol. 3,4-Dihydroxyphenylethyleneglycol:NAD+ oxidoreductase (EC 1.1.1.1), encoded by Rectum_out_p_ctg_gfa_seq_fa_len_circular_477059_479638. KEGG R04880; MetaNetX MNXR94833.
- NAD + Isoamyl alcohol ⇌ H+ + NADH + 3-Methylbutanal in the cytosol. 3-Methylbutanol:NAD(P) oxidoreductase (EC 1.1.1.1), encoded by Rectum_out_p_ctg_gfa_seq_fa_len_circular_477059_479638. MetaNetX MNXR95720.
- NAD + 1-Naphthalenemethanol ⇌ H+ + NADH + 1-Naphthaldehyde in the cytosol. 1-hydroxymethylnaphthalene:NAD+ oxidoreductase (EC 1.1.1.1), encoded by Rectum_out_p_ctg_gfa_seq_fa_len_circular_477059_479638. KEGG R06917; MetaNetX MNXR110642.
- NAD + (2-Naphthyl)methanol ⇌ H+ + NADH + 2-Naphthaldehyde in the cytosol. (2-naphthyl)methanol:NAD+ oxidoreductase (EC 1.1.1.1), encoded by Rectum_out_p_ctg_gfa_seq_fa_len_circular_477059_479638. KEGG R06927; MetaNetX MNXR110652.
- H+ + NADH + Chloral hydrate → H2O + NAD + Trichloroethanol in the cytosol. Trichloroethanol:NAD+ oxidoreductase (EC 1.1.1.1), encoded by Rectum_out_p_ctg_gfa_seq_fa_len_circular_477059_479638. KEGG R07105; MetaNetX MNXR110813.
- H+ + NADH + Aldophosphamide ⇌ NAD + Alcophosphamide in the cytosol. alcophosphamide:NAD+ oxidoreductase (EC 1.1.1.1), encoded by Rectum_out_p_ctg_gfa_seq_fa_len_circular_477059_479638. KEGG R08281; MetaNetX MNXR111836.
- NAD + 2-Phenyl-1,3-propanediol monocarbamate ⇌ H+ + NADH + 3-Carbamoyl-2-phenylpropionaldehyde in the cytosol. 2-phenyl-1,3-propanediol monocarbamate:NAD+ oxidoreductase (EC 1.1.1.1), encoded by Rectum_out_p_ctg_gfa_seq_fa_len_circular_477059_479638. KEGG R08306; MetaNetX MNXR111858.
- NAD + 4-Hydroxy-5-phenyltetrahydro-1,3-oxazin-2-one ⇌ H+ + NADH + 5-Phenyl-1,3-oxazinane-2,4-dione in the cytosol. 4-hydroxy-5-phenyltetrahydro-1,3-oxazin-2-one:NAD+ oxidoreductase (EC 1.1.1.1), encoded by Rectum_out_p_ctg_gfa_seq_fa_len_circular_477059_479638. KEGG R08310; MetaNetX MNXR111862.
- NAD + trans-3-Chloro-2-propene-1-ol ⇌ H+ + NADH + 3-Chloroallyl aldehyde in the cytosol. trans-3-Chloro-2-propene-1-ol:NAD+ oxidoreductase (EC 1.1.1.1), encoded by Rectum_out_p_ctg_gfa_seq_fa_len_circular_477059_479638. KEGG R05233; MetaNetX MNXR109409.
- NAD + cis-3-Chloro-2-propene-1-ol ⇌ H+ + NADH + cis-3-Chloroallyl aldehyde in the cytosol. cis-3-Chloro-2-propene-1-ol:NAD+ oxidoreductase (EC 1.1.1.1), encoded by Rectum_out_p_ctg_gfa_seq_fa_len_circular_477059_479638. KEGG R05234; MetaNetX MNXR109410.

Subsystem: pyruvate fermentation to ethanol II